Aminoacyl-tRNA biosynthesis in Glaciecola psychrophila 170
Subsystem of Path2Models BMID000000142663, a genome-scale metabolic model of Glaciecola psychrophila 170. It holds 22 reactions and 25 genes.
The model assigns no subsystems; reactions are grouped by the KEGG pathway of their KEGG reaction, so a group may be only a fragment of its pathway. Arrows are two-way because the pipeline did not curate directions.

1. 10-Formyltetrahydrofolate:L-methionyl-tRNA N-formyltransferase, EC 2.1.2.9
   (6S)-5,6,7,8-tetrahydrofolate + N-formylmethionyl-tRNA(fMet) ⇌ 10-formyltetrahydrofolate(2-) + Met-tRNA(Met)  (intracellular)
   Genes: C427_0019 or C427_3041

2. L-Methionine:tRNAMet ligase (AMP-forming), EC 6.1.1.10
   H(+) + diphosphate(3-) + AMP + Met-tRNA(Met) ⇌ ATP + L-methionine zwitterion + tRNA(Met)  (intracellular)
   Genes: C427_2064

3. L-glutamate:tRNA(Glu) ligase (AMP-forming), EC 6.1.1.17, 6.1.1.24
   ATP + L-glutamate + tRNA(Glu) ⇌ diphosphate(3-) + AMP + L-glutamyl-tRNA(Glu)  (intracellular)
   Genes: C427_4017

4. L-Isoleucine:tRNA(Ile) ligase (AMP-forming), EC 6.1.1.5
   H(+) + diphosphate(3-) + AMP + L-isoleucyl-tRNA(Ile) ⇌ L-isoleucine zwitterion + ATP + tRNA(Ile)  (intracellular)
   Genes: C427_1676

5. L-Asparagine:tRNA(Asn) ligase (AMP-forming), EC 6.1.1.22
   H(+) + diphosphate(3-) + AMP + Asn-tRNA(Asn) ⇌ L-asparagine zwitterion + ATP + tRNA(Asn)  (intracellular)
   Genes: C427_3510

6. L-Histidine:tRNA(His) ligase (AMP-forming), EC 6.1.1.21
   H(+) + diphosphate(3-) + AMP + L-histidyl-tRNA(His) ⇌ L-histidine zwitterion + ATP + tRNA(His)  (intracellular)
   Genes: C427_3792

7. L-Phenylalanine:tRNA(Ala) ligase (AMP-forming), EC 6.1.1.20
   H(+) + diphosphate(3-) + AMP + L-phenylalanyl-tRNA(Phe) ⇌ ATP + tRNA(Phe) + L-phenylalanine  (intracellular)
   Genes: C427_2449 or C427_2450

8. L-Arginine:tRNA(Arg) ligase (AMP-forming), EC 6.1.1.19
   2 H(+) + diphosphate(3-) + AMP + Arg-tRNA(Arg) ⇌ ATP + L-argininium(1+) + tRNA(Arg)  (intracellular)
   Genes: C427_3589

9. L-Glutamine:tRNA(Gln) ligase (AMP-forming), EC 6.1.1.18
   H(+) + diphosphate(3-) + AMP + Gln-tRNA(Gln) ⇌ ATP + L-glutamine zwitterion + tRNA(Gln)  (intracellular)
   Genes: C427_2958

10. L-Cysteine:tRNA(Cys) ligase (AMP-forming), EC 6.1.1.16
   H(+) + ATP + L-cysteine zwitterion + tRNA(Cys) ⇌ diphosphate(3-) + AMP + L-cysteinyl-tRNA(Cys)  (intracellular)
   Genes: C427_2044

11. glycine:tRNA(Gly) ligase (AMP-forming), EC 6.1.1.14
   H(+) + diphosphate(3-) + AMP + glycyl-tRNA(Gly) ⇌ glycine + ATP + tRNA(Gly)  (intracellular)
   Genes: C427_0006 or C427_0007

12. L-Aspartate:tRNA(Asp) ligase (AMP-forming), EC 6.1.1.12, 6.1.1.23
   ATP + L-aspartate(1-) + tRNA(Asp) ⇌ diphosphate(3-) + AMP + L-aspartyl-tRNA(Asn)  (intracellular)
   Genes: C427_4064

13. L-Serine:tRNA(Ser) ligase (AMP-forming), EC 6.1.1.11
   H(+) + diphosphate(3-) + AMP + L-seryl-tRNA(Ser) ⇌ ATP + L-serine + tRNA(Ser)  (intracellular)
   Genes: C427_2544

14. L-serine:tRNASec ligase (AMP-forming), EC 6.1.1.11
   H(+) + ATP + L-serine + tRNA(Sec) ⇌ diphosphate(3-) + AMP + L-seryl-tRNA(Sec)  (intracellular)
   Genes: C427_2544

15. L-Valine:tRNAVal ligase (AMP-forming), EC 6.1.1.9
   H(+) + diphosphate(3-) + AMP + L-valyl-tRNA(Val) ⇌ L-valine zwitterion + ATP + tRNA(Val)  (intracellular)
   Genes: C427_0735

16. L-Alanine:tRNA(Ala) ligase (AMP-forming), EC 6.1.1.7
   H(+) + diphosphate(3-) + AMP + Ala-tRNA(Ala) ⇌ ATP + L-alanine zwitterion + tRNA(Ala)  (intracellular)
   Genes: C427_3635

17. L-Lysine:tRNALys ligase (AMP-forming), EC 6.1.1.6
   H(+) + ATP + L-lysinium(1+) + MNXM95609 ⇌ diphosphate(3-) + AMP + L-lysyl-tRNA(Lys)  (intracellular)
   Genes: C427_0478 or C427_3582

18. L-Leucine:tRNA(Leu) ligase (AMP-forming), EC 6.1.1.4
   H(+) + diphosphate(3-) + AMP + Leu-tRNA(Leu) ⇌ L-leucine zwitterion + ATP + tRNA(Leu)  (intracellular)
   Genes: C427_3472

19. L-Threonine:tRNA(Thr) ligase (AMP-forming), EC 6.1.1.3
   H(+) + diphosphate(3-) + AMP + L-threonyl-tRNA(Thr) ⇌ L-threonine zwitterion + ATP + tRNA(Thr)  (intracellular)
   Genes: C427_2445

20. L-Tryptophan -tRNA(Trp) ligase (AMP-forming), EC 6.1.1.2
   H(+) + diphosphate(3-) + AMP + L-tryptophyl-tRNA(Trp) ⇌ ATP + tRNA(Trp) + L-tryptophan zwitterion  (intracellular)
   Genes: C427_5047

21. L-Tyrosine:tRNA(Tyr) ligase (AMP-forming), EC 6.1.1.1
   H(+) + diphosphate(3-) + AMP + L-tyrosyl-tRNA(Tyr) ⇌ ATP + L-tyrosine zwitterion + tRNA(Tyr)  (intracellular)
   Genes: C427_5120

22. L-proline:tRNA(Pro) ligase (AMP-forming), EC 6.1.1.15
   H(+) + diphosphate(3-) + AMP + L-prolyl-tRNA(Pro) ⇌ L-proline + ATP + tRNA(Pro)  (intracellular)
   Genes: C427_3895